Organism: Acinetobacter calcoaceticus
Category: Metabolite Pathway / Metabolic
Propagated by homology from SMP0653536

Summary
The metabolism of 1-Acyl-sn-glycero-3-phosphoethanolamine compounds represents a tightly coordinated sequence of biosynthetic and degradative processes that connect lipid metabolism with central carbon pathways such as glycolysis. The pathway typically begins with the formation of glycerol 3-phosphate, generated through the NADPH-dependent reduction of dihydroxyacetone phosphate (DHAP) by glycerol-3-phosphate dehydrogenase, linking the lipid pathway to glycolytic intermediates. This glycerol 3-phosphate then serves as a foundational scaffold for phospholipid biosynthesis. In the first acylation step, glycerol-3-phosphate acyltransferase transfers an acyl group from a corresponding acyl-CoA (such as lauroyl-, myristoyl-, or palmitoyl-CoA) to the sn-1 position, producing a lysophosphatidic acid (LysoPA) species. A second acyl chain, typically unsaturated, is added at the sn-2 position by 1-acylglycerol-3-phosphate O-acyltransferase, forming a fully acylated phosphatidic acid (PA). This PA is then activated by CDP-diglyceride synthetase using cytidine triphosphate (CTP) to yield CDP-diacylglycerol (CDP-DG), a key intermediate in the biosynthesis of phospholipids. Through the action of phosphatidylserine synthase, L-serine is incorporated to form phosphatidylserine (PS), which is subsequently decarboxylated by phosphatidylserine decarboxylase to produce phosphatidylethanolamine (PE). This PE can then undergo N-acylation of its ethanolamine headgroup, catalyzed by phospholipase A1, which transfers an additional acyl group (often saturated) from an acyl-CoA to form 1-Acyl-sn-glycero-3-phosphoethanolamine (N-acyl-PE). At this point, the N-acyl-PE molecule may function as a membrane-associated signaling or structural lipid. However, it can also be routed back into central metabolism. Glycerophosphoryl diester phosphodiesterase hydrolyzes the compound to yield 1-acyl-sn-glycerol 3-phosphate, ethanolamine, and a proton. The liberated ethanolamine is further catabolized by ethanolamine ammonia-lyase, which converts it into acetaldehyde and ammonia. Acetaldehyde is then oxidized by acetaldehyde dehydrogenase in the presence of NAD⁺ and Coenzyme A to form acetyl-CoA, a core metabolic intermediate that feeds directly into the TCA cycle or glycolysis via the acetyl-CoA.

Pathway: 2-Acyl-sn-glycero-3-phosphoglycerol (N-C16:0) metabolism (SMP0681121)